Lipopolysaccharide biosynthesis in an organism or community that the file does not name
Subsystem of Mycoplasmoidaceae_MAG_03_testmultiplegenomes (TheMEMOLab/SalmonMicrobialGenomeAtlas_SMGA), a genome-scale metabolic model of an organism or community that the file does not name. It holds 29 reactions.

- D-Arabinose + Pyruvate => 3-Deoxy-D-manno-2-octulosonate in the cytosol. 3-Deoxy-D-manno-octulosonate synthase, no gene assigned.
- CTP + 3-Deoxy-D-manno-2-octulosonate => CMP-3-deoxy-D-manno-octulosonate + Diphosphate in the cytosol. 3-deoxy-manno-octulosonate cytidylyltransferase (EC 2.7.7.38), no gene assigned.
- CMP-3-deoxy-D-manno-octulosonate + KDO-lipid IV(A) <=> CMP + H+ + KDO(2)-lipid IV(A) in the cytosol. 3-deoxy-D-manno-octulosonic acid transferase, no gene assigned.
- Dodecanoyl-ACP (n-C12:0ACP) + KDO(2)-lipid IV(A) => acyl carrier protein + KDO(2)-lipid IV(A) with laurate in the cytosol. Endotoxin Synthesis (lauroyl transferase) (EC 2.3.1.241), no gene assigned.
- KDO(2)-lipid IV(A) with laurate + Myristoyl-ACP (n-C14:0ACP) => acyl carrier protein + KDO(2)-lipid (A) in the cytosol. Endotoxin Synthesis (myristoyl transferase) (EC 2.3.1.243), no gene assigned.
- ADP-L-glycero-D-manno-heptose + KDO(2)-lipid (A) => ADP + H+ + heptosyl-kdo2-lipidA in the cytosol. heptosyltransferase I (LPS core synthesis) (EC 2.4), no gene assigned.
- ADP-L-glycero-D-manno-heptose + heptosyl-kdo2-lipidA => ADP + H+ + heptosyl-heptosyl-kdo2-lipidA in the cytosol. heptosyltransferase II (LPS core synthesis) (EC 2), no gene assigned.
- ATP + heptosyl-heptosyl-kdo2-lipidA => ADP + H+ + phospho-heptosyl-heptosyl-kdo2-lipidA in the cytosol. LPS heptose kinase I (LPS core synthesis), no gene assigned.
- ADP-L-glycero-D-manno-heptose + phospho-heptosyl-heptosyl-kdo2-lipidA => ADP + H+ + heptosyl-phospho-heptosyl-heptosyl-kdo2-lipidA in the cytosol. heptosyltransferase III (LPS core synthesis), no gene assigned.
- ATP + heptosyl-phospho-heptosyl-heptosyl-kdo2-lipidA => ADP + H+ + phospho-heptosyl-phospho-heptosyl-heptosyl-kdo2-lipidA in the cytosol. LPS heptose kinase II (LPS core synthesis), no gene assigned.
- CMP-3-deoxy-D-manno-octulosonate + phospho-heptosyl-phospho-heptosyl-heptosyl-kdo2-lipidA => CMP + H+ + kdo-phospho-heptosyl-phospho-heptosyl-heptosyl-kdo2-lipidA in the cytosol. 3-deoxy-D-manno-octulosonic acid transferase III (LPS core biosynthesis), no gene assigned.
- dTDP-L-rhamnose + kdo-phospho-heptosyl-phospho-heptosyl-heptosyl-kdo2-lipidA => dTDP + H+ + inner core oligosaccharide lipid A (E coli) in the cytosol. rhamnosyltransferase I (LPS core biosynthesis), no gene assigned.
- inner core oligosaccharide lipid A (E coli) + UDPglucose => glucosyl-inner core oligosaccharide lipid A + H+ + UDP in the cytosol. glucosyltransferase I (LPS core synthesis), no gene assigned.
- glucosyl-inner core oligosaccharide lipid A + UDPglucose => galactosyl-glucosyl-inner core oligosaccharide lipid A + H+ + UDP in the cytosol. galactosyltransferase I (LPS core synthesis), no gene assigned.
- galactosyl-glucosyl-inner core oligosaccharide lipid A + UDPglucose => glucosyl-galactosyl-glucosyl-inner core oligosaccharide lipid A + H+ + UDP in the cytosol. glucosyltransferase II (LPS core synthesis), no gene assigned.
- glucosyl-galactosyl-glucosyl-inner core oligosaccharide lipid A + UDPglucose => glucosyl-glucosyl-galactosyl-glucosyl-inner core oligosaccharide lipid A + H+ + UDP in the cytosol. glucosyltransferase III (LPS core synthesis), no gene assigned.
- ADP-L-glycero-D-manno-heptose + glucosyl-glucosyl-galactosyl-glucosyl-inner core oligosaccharide lipid A => ADP + core oligosaccharide lipid A + H+ in the cytosol. heptosyltransferase IV (LPS core synthesis) (EC 2.4.1.56), no gene assigned.
- CMP-3-deoxy-D-manno-octulosonate + 2,3,23-Tetrakis(beta-hydroxymyristoyl)-D-glucosaminyl-1,6-beta-D-glucosamine 1,4-bisphosphate => CMP + H+ + KDO-lipid IV(A) in the cytosol. 3-deoxy-D-manno-octulosonic acid transferase (EC 2.4.99.12), no gene assigned.
- Sedoheptulose 7-phosphate <=> D-Glycero-D-manno-heptose 7-phosphate in the cytosol. sedoheptulose 7-phosphate isomerase (reversible), no gene assigned.
- ATP + D-Glycero-D-manno-heptose 7-phosphate => ADP + D-Glycero-D-manno-heptose 1,7-bisphosphate + H+ in the cytosol. D-glycero-D-manno-heptose 7-phosphate kinase, no gene assigned.
- D-Glycero-D-manno-heptose 1,7-bisphosphate + H2O => D-Glycero-D-manno-heptose 1-phosphate + phosphate in the cytosol. D-glycero-D-manno-heptose 1,7-bisphosphate phosphatase, no gene assigned.
- ATP + D-Glycero-D-manno-heptose 1-phosphate + H+ => ADP-D-glycero-D-manno-heptose + Diphosphate in the cytosol. D-glycero-D-manno-hepose 1-phosphate adenyltransferase (EC 2.7.7.70), no gene assigned.
- ADP-D-glycero-D-manno-heptose => ADP-L-glycero-D-manno-heptose in the cytosol. ADP-D-glycero-D-manno-heptose epimerase (EC 5.1.3.20), no gene assigned.
- dTDP-4-dehydro-6-deoxy-L-mannose(2-) + H+ + NADPH <=> dTDP-L-rhamnose + NADP+ in the cytosol. dTDP-4-dehydrorhamnose reductase, reversible, no gene assigned.
- H2O + UDP-3-O-(3-hydroxytetradecanoyl)-N-acetylglucosamine => Acetate + UDP-3-O-(3-hydroxytetradecanoyl)-D-glucosamine in the cytosol. UDP-3-O-acetylglucosamine deacetylase (EC 3.5.1.108), no gene assigned.
- (R)-3-Hydroxytetradecanoyl-[acyl-carrier protein] + UDP-3-O-(3-hydroxytetradecanoyl)-D-glucosamine => acyl carrier protein + H+ + UDP-2,3-bis(3-hydroxytetradecanoyl)glucosamine in the cytosol. UDP-3-O-(3-hydroxymyristoyl)glucosamine acyltransferase (EC 2.3.1.191), no gene assigned.
- 2,3-Bis(3-hydroxytetradecanoyl)-beta-D-glucosaminyl 1-phosphate + UDP-2,3-bis(3-hydroxytetradecanoyl)glucosamine => H+ + Lipid A Disaccharide + UDP in the cytosol. Lipid A disaccaride synthase (EC 2.4.1.182), no gene assigned.
- ATP + Lipid A Disaccharide => ADP + H+ + 2,3,23-Tetrakis(beta-hydroxymyristoyl)-D-glucosaminyl-1,6-beta-D-glucosamine 1,4-bisphosphate in the cytosol. Tetraacyldisaccharide 4kinase (EC 2.7.1.130), no gene assigned.
- H2O + UDP-2,3-bis(3-hydroxytetradecanoyl)glucosamine => 2 H+ + 2,3-Bis(3-hydroxytetradecanoyl)-beta-D-glucosaminyl 1-phosphate + UMP in the cytosol. UDP-sugar hydrolase (EC 3.6.1.54), no gene assigned.